One subsystem of Escherichia_50 (cgj-tang/MAMBO_MCMC_run), a genome-scale metabolic model of an organism or community that the file does not name: 23 reactions and 27 genes.
The model file names no subsystems; reactions are grouped by the subsystem or pathway that their identifiers have in BiGG, VMH, KEGG or MetaCyc, so a group may be only a fragment of its pathway.

1. L-Homoserine:NADP+ oxidoreductase, EC 1.1.1.3
   NADP + L-Homoserine <=> NADPH + H+ + L-Aspartate4-semialdehyde  (cytosol_0)
   Genes: (kb|g.3211.peg.1459) or (kb|g.3211.peg.1601)

2. L-Homoserine:NAD+ oxidoreductase, EC 1.1.1.3
   NAD + L-Homoserine <=> NADH + H+ + L-Aspartate4-semialdehyde  (cytosol_0)
   Genes: (kb|g.3211.peg.1459) or (kb|g.3211.peg.1601)

3. Aminoacetone:oxygen oxidoreductase(deaminating)(flavin-containing), EC 1.4.3.21, 1.4.3.4
   H2O + O2 + Aminoacetone => NH3 + H2O2 + 2-Oxopropanal  (cytosol_0)
   Genes: kb|g.3211.peg.4917

4. D-serine ammonia-lyase, EC 4.3.1.18
   D-Serine => NH3 + Pyruvate  (cytosol_0)
   Genes: kb|g.3211.peg.833

5. 3-Phosphoserine:2-oxoglutarate aminotransferase, EC 2.6.1.52
   2-Oxoglutarate + phosphoserine <=> L-Glutamate + 3-Phosphonooxypyruvate  (cytosol_0)
   Genes: kb|g.3211.peg.1552

6. 3-Phospho-D-glycerate:NAD+ 2-oxidoreductase, EC 1.1.1.95
   NAD + 3-Phosphoglycerate <=> NADH + H+ + 3-Phosphonooxypyruvate  (cytosol_0)
   Genes: kb|g.3211.peg.2523

7. ATP:L-homoserine O-phosphotransferase, EC 2.7.1.39
   ATP + L-Homoserine <=> ADP + O-Phospho-L-homoserine  (cytosol_0)
   Genes: kb|g.3211.peg.1055

8. O-Phospho-L-homoserine phospho-lyase (adding water), EC 4.2.3.1, 4.2.99.2
   H2O + O-Phospho-L-homoserine => Phosphate + H+ + L-Threonine  (cytosol_0)
   Genes: kb|g.3211.peg.1154

9. L-Threonine acetaldehyde-lyase, EC 4.1.2.5
   L-Threonine <=> Glycine + Acetaldehyde  (cytosol_0)
   Genes: kb|g.3211.peg.2211

10. glycine:lipoylprotein oxidoreductase (decarboxylating and, EC 1.4.4.2
   Glycine + H+ + Lipoylprotein => CO2 + S-Aminomethyldihydrolipoylprotein  (cytosol_0)
   Genes: kb|g.3211.peg.2306

11. S-aminomethyldihydrolipoylprotein:(6S)-tetrahydrofolate, EC 2.1.2.10
   Tetrahydrofolate + S-Aminomethyldihydrolipoylprotein => NH3 + 5-10-Methylenetetrahydrofolate + Dihydrolipolprotein  (cytosol_0)
   Genes: (kb|g.3211.peg.2742) and (kb|g.3211.peg.2900)

12. 5,10-Methylenetetrahydrofolate:glycine hydroxymethyltransferase, EC 2.1.2.1
   H2O + Glycine + 5-10-Methylenetetrahydrofolate <=> L-Serine + Tetrahydrofolate  (cytosol_0)
   Genes: kb|g.3211.peg.606

13. L-Serine hydro-lyase (adding indoleglycerol-phosphate), EC 4.2.1.20
   L-Serine + Indoleglycerol phosphate => H2O + L-Tryptophan + Glyceraldehyde3-phosphate  (cytosol_0)
   Genes: (kb|g.3211.peg.169) and (kb|g.3211.peg.202)

14. L-serine ammonia-lyase, EC 4.2.1.13, 4.3.1.17, 4.3.1.19
   L-Serine => NH3 + Pyruvate  (cytosol_0)
   Genes: kb|g.3211.peg.5267

15. dihydrolipoylprotein:NAD+ oxidoreductase, EC 1.8.1.4
   NAD + Dihydrolipolprotein <=> NADH + H+ + Lipoylprotein  (cytosol_0)
   Genes: (kb|g.3211.peg.3469) or ((kb|g.3211.peg.2742) and unknown genes or ((kb|g.3211.peg.2742) and (kb|g.3211.peg.2306))

16. Succinyl-CoA:glycine C-succinyl-transferase(decarboxylating), EC 2.3.1.29
   Acetyl-CoA + Glycine <=> CoA + L-2-Amino-acetoacetate  (cytosol_0)
   Genes: kb|g.3211.peg.3046

17. L-Threonine:NAD+ oxidoreductase, EC 1.1.1.103
   NAD + L-Threonine <=> NADH + H+ + L-2-Amino-acetoacetate  (cytosol_0)
   Genes: kb|g.3211.peg.3942

18. L-threonine ammonia-lyase, EC 4.3.1.19
   L-Threonine => NH3 + 2-Oxobutyrate  (cytosol_0)
   Genes: (kb|g.3211.peg.620) or (kb|g.3211.peg.5267) or (kb|g.3211.peg.3201)

19. ATP:L-aspartate 4-phosphotransferase, EC 2.7.2.4
   ATP + L-Aspartate + H+ <=> ADP + 4-Phospho-L-aspartate  (cytosol_0)
   Genes: (kb|g.3211.peg.2610) or (kb|g.3211.peg.1459) or (kb|g.3211.peg.1601)

20. L-Aspartate-4-semialdehyde:NADP+ oxidoreductase (phosphorylating), EC 1.2.1.11
   NADPH + 4-Phospho-L-aspartate => NADP + Phosphate + L-Aspartate4-semialdehyde  (cytosol_0)
   Genes: (kb|g.3211.peg.779) or (kb|g.3211.peg.358)

21. ATP:(R)-glycerate 3-phosphotransferase, EC 2.7.1.31
   ATP + Glycerate <=> ADP + 3-Phosphoglycerate  (cytosol_0)
   Genes: kb|g.3211.peg.254

22. L-O-Phosphoserine phosphohydrolase, EC 3.1.3.3
   H2O + phosphoserine => Phosphate + L-Serine + H+  (cytosol_0)
   Genes: kb|g.3211.peg.1220

23. choline dehydrogenase, EC 1.1.1.1
   NAD + Choline <=> NADH + H+ + Betaine aldehyde  (cytosol_0)
   Genes: kb|g.3211.peg.5293

Subsystem: Glycine, serine and threonine metabolism